minNW_allOutput (diCenzo-GC/Tn-Core): Phenylalanine, tyrosine and tryptophan biosynthesis
Organism: an organism or community that the file does not name
14 reactions.
The model file names no subsystems; reactions are grouped by the subsystem or pathway that their identifiers have in BiGG, VMH, KEGG or MetaCyc, so a group may be only a fragment of its pathway.

1. Phosphoenolpyruvate:D-erythrose-4-phosphate (rxn01332_c0), EC 2.5.1.54, 4.1.2.15
   H2O + Phosphoenolpyruvate + D-Erythrose4-phosphate => H+ + Phosphate + DAHP  (cytosol)

2. 2-Dehydro-3-deoxy-D-arabino-heptonate 7-phosphate phosphate-lyase (rxn02212_c0), EC 4.2.3.4
   DAHP => H+ + Phosphate + 5-Dehydroquinate  (cytosol)

3. 3-Dehydroquinate hydro-lyase (rxn02213_c0), EC 4.2.1.10
   5-Dehydroquinate => H2O + 3-Dehydroshikimate  (cytosol)

4. Shikimate:NADP+ 5-oxidoreductase (rxn01740_c0), EC 1.1.1.25, 1.1.1.282
   NADP + Shikimate <=> H+ + NADPH + 3-Dehydroshikimate  (cytosol)

5. ATP:shikimate 3-phosphotransferase (rxn01739_c0), EC 2.7.1.71
   ATP + Shikimate <=> ADP + 3-phosphoshikimate  (cytosol)

6. Phosphoenolpyruvate:3-phosphoshikimate (rxn02476_c0), EC 2.5.1.19
   Phosphoenolpyruvate + 3-phosphoshikimate => H+ + Phosphate + 5-O--1-Carboxyvinyl-3-phosphoshikimate  (cytosol)

7. 5-O-(1-Carboxyvinyl)-3-phosphoshikimate phosphate-lyase (rxn01255_c0), EC 4.2.3.5
   5-O--1-Carboxyvinyl-3-phosphoshikimate => H+ + Phosphate + Chorismate  (cytosol)

8. Chorismate pyruvate-lyase (amino-accepting) (rxn00726_c0), EC 4.1.3.27
   NH3 + Chorismate => H+ + H2O + Pyruvate + Anthranilate  (cytosol)

9. N-(5-Phospho-D-ribosyl)anthranilate:pyrophosphate (rxn00791_c0), EC 2.4.2.18
   PRPP + Anthranilate => PPi + N-5-phosphoribosyl-anthranilate  (cytosol)

10. N-(5-Phospho-beta-D-ribosyl)anthranilate ketol-isomerase (rxn02508_c0), EC 5.3.1.24
   N-5-phosphoribosyl-anthranilate <=> 1-(2-carboxyphenylamino)-1-deoxyribulose 5-phosphate  (cytosol)

11. 1-(2-Carboxyphenylamino)-1-deoxy-D-ribulose-5-phosphate (rxn02507_c0), EC 4.1.1.48
   H+ + 1-(2-carboxyphenylamino)-1-deoxyribulose 5-phosphate => CO2 + H2O + Indoleglycerol phosphate  (cytosol)

12. Chorismate pyruvatemutase (rxn01256_c0), EC 5.4.99.5
   Chorismate => Prephenate  (cytosol)

13. Prephenate hydro-lyase (decarboxylating) (rxn01000_c0), EC 4.2.1.51, 4.2.1.91
   H+ + Prephenate => CO2 + H2O + Phenylpyruvate  (cytosol)

14. Prephenate:NADP+ oxidoreductase(decarboxylating) (rxn01269_c0), EC 1.3.1.13
   NADP + Prephenate => CO2 + NADPH + p-hydroxyphenylpyruvate  (cytosol)